Membrane Lipid Metabolism in an organism or community that the file does not name
Subsystem of iGC535_HighFructose (cristalzucsd/Nitrosomonaseuropaea), a genome-scale metabolic model of an organism or community that the file does not name. It holds 21 reactions and 10 genes.
The model file names no subsystems; reactions are grouped by the subsystem or pathway that their identifiers have in BiGG, VMH, KEGG or MetaCyc, so a group may be only a fragment of its pathway.

- 3-Oxooctadecanoyl-CoA + CoA <=> Acetyl-CoA + Palmitoyl-CoA (n-C16:0CoA) in the cytosol. Acetyl-CoA acyltransferase (hexadecanoyl-CoA), (r), encoded by ALW85_RS11820 or ALW85_RS07980.
- Acetyl-CoA + ATP + Bicarbonate => ADP + H+ + Malonyl CoA + Phosphate in the cytosol. Acetyl-CoA carboxylase (EC 6.4.1.2), encoded by ALW85_RS03420 and ALW85_RS03415 and ALW85_RS05325 and ALW85_RS03630.
- Acyl carrier protein + Malonyl CoA <=> CoA + Malonyl-[acyl-carrier protein] in the cytosol. Malonyl-CoA-ACP transacylase (EC 2.3.1.-, 2.3.1.0, 2.3.1.39), encoded by ALW85_RS08595.
- Acetyl-ACP + H+ + Malonyl-[acyl-carrier protein] => Acyl carrier protein + Acetoacetyl-ACP + CO2 in the cytosol. Beta-ketoacyl-ACP synthase (EC 2.3.1.-, 2.3.1.179, 2.3.1.180), encoded by ALW85_RS08610 or ALW85_RS08590.
- Acyl carrier protein + Acetyl-CoA <=> Acetyl-ACP + CoA in the cytosol. Acetyl-CoA ACP transacylase (EC 2.3.1.-, 2.3.1.179, 2.3.1.180), encoded by ALW85_RS08590 or ALW85_RS08610.
- Acetyl-CoA + H+ + Malonyl-[acyl-carrier protein] => Acetoacetyl-ACP + CO2 + CoA in the cytosol. Beta-ketoacyl-ACP synthase (2) (EC 2.3.1.180), encoded by ALW85_RS08610 or ALW85_RS08590.
- 2 Acetyl-CoA <=> Acetoacetyl-CoA + CoA in the cytosol. Acetyl-CoA C-acetyltransferase (EC 2.3.1.9), encoded by ALW85_RS11820 or ALW85_RS07980.
- Acetyl-CoA + Butanoyl-CoA <=> 3-Oxohexanoyl-CoA + CoA in the cytosol. Acetyl-CoA C-acyltransferase (butanoyl-CoA) (r) (EC 2.3.1.16, 2.3.1.9), encoded by ALW85_RS11820 or ALW85_RS07980.
- Acetyl-CoA + Hexanoyl-CoA (n-C6:0CoA) <=> 3-Oxooctanoyl-CoA + CoA in the cytosol. Acetyl-CoA C-acyltransferase (hexanoyl-CoA) (r) (EC 2.3.1.9), encoded by ALW85_RS11820 or ALW85_RS07980.
- Acetyl-CoA + Octanoyl-CoA (n-C8:0CoA) <=> 3-Oxodecanoyl-CoA + CoA in the cytosol. Acetyl-CoA C-acyltransferase (octanoyl-CoA) (r) (EC 2.3.1.16, 2.3.1.9), encoded by ALW85_RS11820 or ALW85_RS07980.
- Acetyl-CoA + Decanoyl-CoA (n-C10:0CoA) <=> 3-Oxododecanoyl-CoA + CoA in the cytosol. Acetyl-CoA C-acyltransferase (decanoyl-CoA) (r) (EC 2.3.1.9), encoded by ALW85_RS11820 or ALW85_RS07980.
- Acetyl-CoA + Dodecanoyl-CoA (n-C12:0CoA) <=> 3-Oxotetradecanoyl-CoA + CoA in the cytosol. Acetyl-CoA C-acyltransferase (dodecanoyl-CoA) (r) (EC 2.3.1.16, 2.3.1.9), encoded by ALW85_RS11820 or ALW85_RS07980.
- Acetyl-CoA + Tetradecanoyl-CoA (n-C14:0CoA) <=> 3-Oxohexadecanoyl-CoA + CoA in the cytosol. Acetyl-CoA C-acyltransferase (tetradecanoyl-CoA) (r) (EC 2.3.1.155, 2.3.1.16, 2.3.1.9), encoded by ALW85_RS11820 or ALW85_RS07980.
- FAD + Palmitoyl-CoA (n-C16:0CoA) <=> FADH2 + Trans-Hexadec-2-enoyl-CoA in the cytosol. Acyl-CoA dehydrogenase (hexadecanoyl-CoA) (EC 1.3.3.6, 1.3.8.7, 1.3.8.8), encoded by ALW85_RS08085.
- Butanoyl-CoA + FAD => Crotonoyl-CoA + FADH2 in the cytosol. Acyl-CoA dehydrogenase (butanoyl-CoA) (EC 1.3.3.6, 1.3.8.1, 1.3.8.7), encoded by ALW85_RS08085.
- FAD + Hexanoyl-CoA (n-C6:0CoA) <=> FADH2 + Trans-Hex-2-enoyl-CoA in the cytosol. Acyl-CoA dehydrogenase (hexanoyl-CoA) (EC 1.3.99.3), encoded by ALW85_RS08085.
- FAD + Octanoyl-CoA (n-C8:0CoA) <=> FADH2 + Trans-Oct-2-enoyl-CoA in the cytosol. Acyl-CoA dehydrogenase (octanoyl-CoA) (EC 1.3.3.6, 1.3.8.7, 1.3.8.8), encoded by ALW85_RS08085.
- Decanoyl-CoA (n-C10:0CoA) + FAD <=> Trans-Dec-2-enoyl-CoA + FADH2 in the cytosol. Acyl-CoA dehydrogenase (decanoyl-CoA) (EC 1.3.99.3), encoded by ALW85_RS08085.
- Dodecanoyl-CoA (n-C12:0CoA) + FAD <=> Trans-Dodec-2-enoyl-CoA + FADH2 in the cytosol. Acyl-CoA dehydrogenase (dodecanoyl-CoA) (EC 1.3.3.6, 1.3.8.7, 1.3.8.8), encoded by ALW85_RS08085.
- FAD + Tetradecanoyl-CoA (n-C14:0CoA) <=> FADH2 + Trans-Tetradec-2-enoyl-CoA in the cytosol. Acyl-CoA dehydrogenase (tetradecanoyl-CoA) (EC 1.3.3.6, 1.3.8.7, 1.3.8.8), encoded by ALW85_RS08085.
- FAD + Stearoyl-CoA (n-C18:0CoA) <=> FADH2 + Trans-Octadec-2-enoyl-CoA in the cytosol. Acyl-CoA dehydrogenase (octadecanoyl-CoA), encoded by ALW85_RS08085.

Genes: ALW85_RS03420, ALW85_RS03415, ALW85_RS05325, ALW85_RS03630, ALW85_RS08590, ALW85_RS08610, ALW85_RS08595, ALW85_RS11820, ALW85_RS07980, ALW85_RS08085